Pathway: Protein export - Bacillus subtilis subsp. spizizenii W23
KEGG pathway bss03060
Organism: Bacillus subtilis subsp. spizizenii W23 (Prokaryotes > Bacteria > Bacilli > Bacillus)
Genes are placed on KEGG's reference pathway by orthology. The organism may not use every step.
Class: Genetic Information Processing > Folding, sorting and degradation

[Genes]
  secY (BSUW23_00690): preprotein translocase subunit SecY [K03076]
  secE (BSUW23_00510): preprotein translocase subunit SecE [K03073]
  secG (BSUW23_16485): preprotein translocase subunit [K03075]
  secDF (BSUW23_13385): bifunctional preprotein translocase subunit SecD/SecF [K12257]
  yajC (BSUW23_13410): conserved hypothetical protein [K03210]
  oxaAB (BSUW23_11805): Sec-independent factor for membrane protein insertion (YidC/SpoIIIJ family) [K03217]
  oxaAA (BSUW23_20445): Sec-independent factor for membrane protein insertion (YidC/SpoIIIJ family) [K03217]
  secA (BSUW23_17300): translocase binding subunit (ATPase) [K03070; EC 7.4.2.8]
  ffh (BSUW23_08230): signal recognition particle protein [K03106; EC 3.6.5.4]
  scr (BSUW23_miscRNA2): small cytoplasmic RNA (scRNA, 4.5S RNA), signal recognition particle-like (SRP) component [K01983]
  ftsY (BSUW23_08205): signal recognition particle (docking protein) [K03110]
  tatAD (BSUW23_01350): component of the twin-arginine pre-protein translocation pathway [K03116]
  tatAY (BSUW23_03060): component of the twin-arginine pre-protein translocation pathway [K03116]
  tatCD (BSUW23_01355): component of the twin-arginine pre-protein translocation pathway [K03118]
  tatCY (BSUW23_03065): component of the twin-arginine pre-protein translocation pathway [K03118]
  sipV (BSUW23_05315): type I signal peptidase [K03100; EC 3.4.21.89]
  sipU (BSUW23_02075): type I signal peptidase [K03100; EC 3.4.21.89]
  sipT (BSUW23_07410): type I signal peptidase [K03100; EC 3.4.21.89]
  sipS (BSUW23_11445): type I signal peptidase [K03100; EC 3.4.21.89]
  lspA (BSUW23_07955): lipoprotein signal peptidase [K03101; EC 3.4.23.36]
  sipW (BSUW23_12195): signal peptidase I [K13280; EC 3.4.21.89]
